Pathway: Ubiquinone and other terpenoid-quinone biosynthesis - Pseudoalteromonas sp. LC2018020214
KEGG pathway pslc00130
Organism: Pseudoalteromonas sp. LC2018020214 (Prokaryotes > Bacteria > other Gammaproteobacteria > Pseudoalteromonas)
Genes are placed on KEGG's reference pathway by orthology. The organism may not use every step.
Class: Metabolism > Metabolism of cofactors and vitamins

Ubiquinone biosynthesis, prokaryotes, chorismate (+ polyprenyl-PP) => ubiquinol (module M00117, complete in this genome):
1. Chorismate <=> 4-Hydroxybenzoate. 4-Hydroxybenzoate + Pyruvate <=> Chorismate (R01302, EC 4.1.3.40). Catalysed by chorismate lyase: JG479_12625.
2. 4-Hydroxybenzoate + all-trans-Polyprenyl diphosphate => 4-Hydroxy-3-polyprenylbenzoate. all-trans-Polyprenyl diphosphate + 4-Hydroxybenzoate <=> 4-Hydroxy-3-polyprenylbenzoate + Diphosphate (R05000, EC 2.5.1.39). Catalysed by 4-hydroxybenzoate polyprenyltransferase: ubiA (JG479_12620).
3. 4-Hydroxy-3-polyprenylbenzoate => 2-Polyprenylphenol. 2-Polyprenylphenol + CO2 <=> 4-Hydroxy-3-polyprenylbenzoate (R04985, EC 4.1.1.98). Catalysed by 4-hydroxy-3-polyprenylbenzoate decarboxylase: ubiD (JG479_15960); flavin prenyltransferase: JG479_12555.
4. 2-Polyprenylphenol => 2-Polyprenyl-6-hydroxyphenol. 2-Polyprenylphenol + NADPH + H+ + Oxygen <=> 2-Polyprenyl-6-hydroxyphenol + NADP+ + H2O (R08768, EC 1.14.13.240). Catalysed by 2-polyprenylphenol 6-hydroxylase: JG479_13330.
5. 2-Polyprenyl-6-hydroxyphenol => 2-Polyprenyl-6-methoxyphenol. 2-Polyprenyl-6-hydroxyphenol + S-Adenosyl-L-methionine <=> 2-Polyprenyl-6-methoxyphenol + S-Adenosyl-L-homocysteine (R08769, EC 2.1.1.222). Catalysed by 2-polyprenyl-6-hydroxyphenyl methylase / 3-demethylubiquinone-9 3-methyltransferase: ubiG (JG479_07430).
6. 2-Polyprenyl-6-methoxyphenol => 2-Methoxy-6-all-trans-polyprenyl-1,4-benzoquinol. 2-Polyprenyl-6-methoxyphenol + Oxygen <=> 2-Methoxy-6-all-trans-polyprenyl-1,4-benzoquinol + H2O (R12658, EC 1.14.13.-). Catalysed by 2-octaprenyl-6-methoxyphenol hydroxylase: ubiH (JG479_13335).
7. 2-Methoxy-6-all-trans-polyprenyl-1,4-benzoquinol => 5-Methoxy-2-methyl-3-(all-trans-polyprenyl)benzene-1,4-diol. S-Adenosyl-L-methionine + 2-Methoxy-6-all-trans-polyprenyl-1,4-benzoquinol <=> S-Adenosyl-L-homocysteine + 5-Methoxy-2-methyl-3-(all-trans-polyprenyl)benzene-1,4-diol (R09737, EC 2.1.1.201). Catalysed by demethylmenaquinone methyltransferase / 2-methoxy-6-polyprenyl-1,4-benzoquinol methylase: ubiE (JG479_00500).
8. 5-Methoxy-2-methyl-3-(all-trans-polyprenyl)benzene-1,4-diol => 3-Demethylubiquinol. 5-Methoxy-2-methyl-3-(all-trans-polyprenyl)benzene-1,4-diol + Reduced acceptor + Oxygen <=> 3-Demethylubiquinol + Acceptor + H2O (R12067, EC 1.14.99.60). Catalysed by 3-demethoxyubiquinol 3-hydroxylase: JG479_10825.
9. 3-Demethylubiquinol => Ubiquinol. S-Adenosyl-L-methionine + 3-Demethylubiquinol <=> S-Adenosyl-L-homocysteine + Ubiquinol (R12657, EC 2.1.1.64). Catalysed by 2-polyprenyl-6-hydroxyphenyl methylase / 3-demethylubiquinone-9 3-methyltransferase: ubiG.

Further reactions:
  1,4-Dihydroxy-2-naphthoyl-CoA => 1,4-Dihydroxy-2-naphthoate. 1,4-Dihydroxy-2-naphthoyl-CoA + H2O <=> 1,4-Dihydroxy-2-naphthoate + CoA (R07262, EC 3.1.2.28). Catalysed by 1,4-dihydroxy-2-naphthoyl-CoA hydrolase: JG479_15800.
  Demethylmenaquinol => Menaquinol. Demethylmenaquinol + S-Adenosyl-L-methionine <=> Menaquinol + S-Adenosyl-L-homocysteine (R09736, EC 2.1.1.163). Catalysed by demethylmenaquinone methyltransferase / 2-methoxy-6-polyprenyl-1,4-benzoquinol methylase: ubiE.
  Phylloquinone => Phylloquinol. Phylloquinone + NADH + H+ <=> Phylloquinol + NAD+ (R03816, EC 1.6.5.2). Catalysed by NAD(P)H dehydrogenase (quinone): wrbA (JG479_10220).
  Links 2-Polyprenyl-3-methyl-6-methoxy-1,4-benzoquinone and 2-Polyprenyl-3-methyl-5-hydroxy-6-methoxy-1,4-benzoquinone. 2-Polyprenyl-3-methyl-6-methoxy-1,4-benzoquinone + Reduced acceptor + Oxygen <=> 2-Polyprenyl-3-methyl-5-hydroxy-6-methoxy-1,4-benzoquinone + Acceptor + H2O (R08775, EC 1.14.13.-). Catalysed by 3-demethoxyubiquinol 3-hydroxylase: JG479_10825.
  Menaquinone => Menaquinol. Menaquinone + H+ + NADH <=> Menaquinol + NAD+ (R02964, EC 1.6.5.2). Catalysed by NAD(P)H dehydrogenase (quinone): wrbA.
  3-(4-Hydroxyphenyl)pyruvate => Homogentisate. 3-(4-Hydroxyphenyl)pyruvate + Oxygen <=> Homogentisate + CO2 (R02521, EC 1.13.11.27). Catalysed by 4-hydroxyphenylpyruvate dioxygenase: hppD (JG479_11725).
  2-Polyprenyl-6-methoxyphenol + Oxygen <=> 2-Polyprenyl-6-methoxy-1,4-benzoquinone + H2O (R08773, EC 1.14.13.-). Catalysed by 2-octaprenyl-6-methoxyphenol hydroxylase: ubiH.
  2-Polyprenyl-6-methoxy-1,4-benzoquinone + S-Adenosyl-L-methionine <=> 2-Polyprenyl-3-methyl-6-methoxy-1,4-benzoquinone + S-Adenosyl-L-homocysteine (R08774). Catalysed by demethylmenaquinone methyltransferase / 2-methoxy-6-polyprenyl-1,4-benzoquinol methylase: ubiE.

Modules complete in this genome:
  Ubiquinone biosynthesis, prokaryotes, chorismate (+ polyprenyl-PP) => ubiquinol (M00117)
